beta-Alanine metabolism in Enterobacter aerogenes EA1509E
Subsystem of Path2Models BMID000000142421, a genome-scale metabolic model of Enterobacter aerogenes EA1509E. It holds 11 reactions and 11 genes.
The model assigns no subsystems; reactions are grouped by the KEGG pathway of their KEGG reaction, so a group may be only a fragment of its pathway. Arrows are two-way because the pipeline did not curate directions.

- H2O + 5,6-dihydrouracil <=> H(+) + N-carbamoyl-beta-alaninate in the intracellular. 5,6-Dihydrouracil amidohydrolase (EC 3.5.2.2), encoded by ST548_p6703.
- H2O + 4-ammoniobutanal + NAD(+) <=> 2 H(+) + NADH(2-) + 4-aminobutanoate in the intracellular. 4-aminobutanal:NAD+ 1-oxidoreductase (EC 1.2.1.-, 1.2.1.19, 1.2.1.3), encoded by ST548_p7204.
- CoA + 3-oxopropanoate + NAD(+) <=> NADH(2-) + CO(2) + acetyl-CoA(4-) in the intracellular. 3-Oxopropanoate:NAD+ oxidoreductase (decarboxylating, CoA-acetylating) (EC 1.2.1.-, 1.2.1.18, 1.2.1.27), encoded by ST548_p4981.
- CO(2) + acetyl-CoA(4-) + NADPH <=> CoA + 3-oxopropanoate + NADP(+) in the intracellular. 3-Oxopropanoate:NADP+ oxidoreductase (decarboxylating, CoA-acetylating) (EC 1.2.1.-, 1.2.1.18), encoded by ST548_p4981.
- 3-oxopropanoate + L-glutamate <=> beta-alanine zwitterion + 2-oxoglutarate in the intracellular. beta-alanine:2-oxoglutarate aminotransferase (EC 2.6.1.19, 2.6.1.55), encoded by ST548_p6333.
- H(+) + diphosphate(3-) + AMP + (R)-pantothenate <=> beta-alanine zwitterion + ATP + (R)-pantoate in the intracellular. (R)-Pantoate:beta-alanine ligase (AMP-forming) (EC 6.3.2.1), encoded by ST548_p5373.
- H(+) + L-aspartate(1-) <=> CO(2) + beta-alanine zwitterion in the intracellular. L-aspartate 1-carboxy-lyase (beta-alanine-forming) (EC 4.1.1.11, 4.1.1.15), encoded by ST548_p5372.
- 3-oxopropanoate + L-alanine zwitterion <=> beta-alanine zwitterion + pyruvate in the intracellular. L-Alanine:3-oxopropanoate aminotransferase (EC 2.6.1.18), encoded by ST548_p6333.
- H(+) + 5'-S-methyl-5'-thioadenosine + spermine(4+) <=> spermidine(3+) + S-adenosylmethioninaminium in the intracellular. S-adenosylmethioninamine:spermidine 3-aminopropyltransferase (EC 2.5.1.16, 2.5.1.22), encoded by ST548_p5360.
- H2O + acryloyl-CoA(4-) <=> 3-hydroxypropanoyl-CoA(4-) in the intracellular. 3-Hydroxypropionyl-CoA hydro-lyase (EC 4.2.1.116, 4.2.1.17), encoded by ST548_p4668 or ST548_p7276 or ST548_p8172.
- H2O + propane-1,3-diamine + dioxygen <=> NH4(+) + hydrogen peroxide + 3-ammoniopropanal in the intracellular. primary-amine oxidase (EC 1.4.3.21, 1.4.3.22, 1.4.3.6), encoded by ST548_p7283.